One subsystem of Lactobacillus plantarum DOMLa (Tjmoutinho/Lactobacillus), a genome-scale metabolic model of Lactiplantibacillus plantarum DOMLa: 8 reactions and 7 genes.
The model file names no subsystems; reactions are grouped by the subsystem or pathway that their identifiers have in BiGG, VMH, KEGG or MetaCyc, so a group may be only a fragment of its pathway.

- ATP + Thiamin <=> AMP + TPP + H+ in the cytosol. ATP:thiamine diphosphotransferase (EC 2.7.6.2), encoded by 1300221_._4_._peg_._1414.
- ATP + H+ + Thiamine phosphate <=> ADP + TPP in the cytosol. ATP:thiamin-phosphate phosphotransferase (EC 2.7.4.16), encoded by 1300221_._4_._peg_._1511.
- H2O + Thiamin => H+ + Toxopyrimidine + 4-Methyl-5--2-hydroxyethyl-thiazole in the cytosol. Thiamin hydrolase (EC 3.5.99.2), encoded by 1300221_._4_._peg_._216.
- ATP + Toxopyrimidine <=> ADP + H+ + 4-Amino-5-phosphomethyl-2-methylpyrimidine in the cytosol. ATP:4-amino-5-hydroxymethyl-2-methylpyrimidine 5-phosphotransferase (EC 2.7.1.49), encoded by 1300221_._4_._peg_._118.
- ATP + H+ + 4-Amino-5-phosphomethyl-2-methylpyrimidine <=> ADP + 4-Amino-2-methyl-5-diphosphomethylpyrimidine in the cytosol. ATP:4-amino-2-methyl-5-phosphomethylpyrimidine phosphotransferase (EC 2.7.4.7), encoded by 1300221_._4_._peg_._118.
- 4-Methyl-5--2-phosphoethyl-thiazole + 4-Amino-2-methyl-5-diphosphomethylpyrimidine <=> PPi + Thiamine phosphate in the cytosol. 2-methyl-4-amino-5-hydroxymethylpyrimidine-diphosphate:4-methyl-5-(2-phosphoethyl)-thiazole 2-methyl-4-aminopyridine-5-methenyltransferase (EC 2.5.1.3), encoded by 1300221_._4_._peg_._119.
- ATP + 4-Methyl-5--2-hydroxyethyl-thiazole <=> ADP + H+ + 4-Methyl-5--2-phosphoethyl-thiazole in the cytosol. ATP:4-methyl-5-(2-hydroxyethyl)-thiazole 2-phosphotransferase (EC 2.7.1.50), encoded by 1300221_._4_._peg_._117.
- Pyruvate + H+ + Glyceraldehyde3-phosphate => CO2 + 1-deoxy-D-xylulose5-phosphate in the cytosol. 1-Deoxy-D-xylulose-5-phosphate pyruvate-lyase (carboxylating) (EC 2.2.1.7), encoded by 1300221_._4_._peg_._2186.

Subsystem: Thiamine metabolism